SRR9220275.asm1 (Gibbons-Lab/2021_microbiome_course_data): Riboflavin metabolism
Organism: an organism or community that the file does not name
3 reactions and 5 genes.
The model file names no subsystems; reactions are grouped by the subsystem or pathway that their identifiers have in BiGG, VMH, KEGG or MetaCyc, so a group may be only a fragment of its pathway.

1. Acid phosphatase (FMN), EC 3.1.3.102, 3.1.3.2
   FMN C17H19N4O9P + H2O => Phosphate + Riboflavin C17H20N4O6  (cytosol)
   Genes: k141_18_63 or k141_66_92 or k141_83_87

2. GTP cyclohydrolase II
   GTP + 3 H2O => 2 5 Diamino 6 hydroxy 4 5 phosphoribosylamino pyrimidine + Formate + 2 H+ + Diphosphate  (cytosol)
   Genes: k141_41_18

3. Diaminohydroxyphosphoribosylaminopyrimidine deaminase
   2 5 Diamino 6 hydroxy 4 5 phosphoribosylamino pyrimidine + H2O + H+ => 5-Amino-6-(5'-phosphoribosylamino)uracil + Ammonium  (cytosol)
   Genes: k141_41_16